PEP-dependent transporter in an organism or community that the file does not name
Subsystem of SRR9219861.asm1 (Gibbons-Lab/2021_microbiome_course_data), a genome-scale metabolic model of an organism or community that the file does not name. It holds 5 reactions and 15 genes.
The model file names no subsystems; reactions are grouped by the subsystem or pathway that their identifiers have in BiGG, VMH, KEGG or MetaCyc, so a group may be only a fragment of its pathway.

reaction | equation | compartment | EC | gene rule | PMID
CELLBpts_2 | Cellobiose [extracellular space] + 2 H+ [cytosol] + Phosphoenolpyruvate [cytosol] => Cellobiose 6 phosphate C12H21O14P [cytosol] + Pyruvate [cytosol] | several | - | k141_216_27 or (k141_216_27 and k141_216_28) or (k141_113_44 and k141_113_46 and k141_216_27) or (k141_113_45 and k141_113_46 and k141_216_26) | -
DACHpts | Diacetylchitobiose [extracellular space] + Phosphoenolpyruvate [cytosol] => Diacetylchitobiose-6-phosphate [cytosol] + Pyruvate [cytosol] | several | - | k141_113_44 and k141_113_45 and k141_216_28 | -
GLCADpts | Alpha D-glucose [extracellular space] + Phosphoenolpyruvate [cytosol] => Alpha-D-glucose 6 phosphate [cytosol] + Pyruvate [cytosol] | several | - | k141_154_40 or k141_241_43 or (k141_154_40 and k141_227_49) or (k141_227_49 and k141_276_59) | -
SBTpts: D-sorbitol transport via PEP:Pyr PTS | Phosphoenolpyruvate [cytosol] + D-Sorbitol [extracellular space] => Pyruvate [cytosol] + D-Sorbitol 6-phosphate [cytosol] | several | - | k141_227_48 or (k141_62_42 and k141_62_43) or (k141_62_41 and k141_62_42 and k141_62_43) | -
TGTpts | Phosphoenolpyruvate [cytosol] + Tagatose [extracellular space] => Pyruvate [cytosol] + D-Tagatose 6-phosphate [cytosol] | several | - | k141_152_23 | -

Genes: k141_216_27, k141_216_28, k141_113_44, k141_113_46, k141_113_45, k141_216_26, k141_154_40, k141_241_43, k141_227_49, k141_276_59, k141_227_48, k141_62_42, k141_62_43, k141_62_41, k141_152_23